Lactobacillus ruminis strain PEL66 (Tjmoutinho/Lactobacillus): genome-scale metabolic model of Ligilactobacillus ruminis
File 1623.16.xml in the GitHub repository Tjmoutinho/Lactobacillus.

The model has 1055 reactions, 1140 metabolites and 481 genes. Metabolites by compartment: cytosol 1057, extracellular 83.
The model file names no subsystems; reactions are grouped by the subsystem or pathway that their identifiers have in BiGG, VMH, KEGG or MetaCyc, so a group may be only a fragment of its pathway.

Subsystems (reactions, genes):
- Reactions with no subsystem: 349, 194
- Transport: 84, 65
- Exchange and demand reactions: 84, 0
- Purine metabolism: 39, 35
- Pyrimidine metabolism: 37, 33
- Porphyrin and chlorophyll metabolism: 23, 1
- Arginine and proline metabolism: 20, 15
- Glycolysis / Gluconeogenesis: 19, 25
- Fatty acid biosynthesis: 18, 5
- Phenylalanine, tyrosine and tryptophan biosynthesis: 17, 15
- Glycine, serine and threonine metabolism: 16, 20
- Alanine, aspartate and glutamate metabolism: 14, 16
- Galactose metabolism: 13, 11
- Histidine metabolism: 13, 12
- Amino sugar and nucleotide sugar metabolism: 13, 14
- Cysteine and methionine metabolism: 12, 12
- Pentose phosphate pathway: 11, 12
- Pantothenate and CoA biosynthesis: 10, 5
- Nicotinate and nicotinamide metabolism: 10, 11
- One carbon pool by folate: 10, 6
- Starch and sucrose metabolism: 9, 7
- Glycerophospholipid metabolism: 9, 9
- Terpenoid backbone biosynthesis: 9, 8
- Peptidoglycan biosynthesis: 7, 5
- Streptomycin biosynthesis: 7, 9
- Propanoate metabolism: 7, 8
- Pentose and glucuronate interconversions: 7, 7
- Lysine biosynthesis: 7, 5
- Vitamin B6 metabolism: 7, 5
- Fructose and mannose metabolism: 7, 7
- Pyruvate metabolism: 7, 8
- Naphthalene degradation: 7, 4
- Ubiquinone and other terpenoid-quinone biosynthesis: 7, 4
- Primary bile acid biosynthesis: 6, 4
- Anthocyanin biosynthesis: 6, 1
- Folate biosynthesis: 5, 3
- Citrate cycle (TCA cycle): 5, 3
- Atrazine degradation: 4, 3
- Steroid biosynthesis: 4, 1
- Retinol metabolism: 4, 4
- Carbon fixation in photosynthetic organisms: 4, 4
- Methane metabolism: 3, 5
- Phenylalanine metabolism: 3, 5
- Geraniol degradation: 3, 1
- Valine, leucine and isoleucine degradation: 3, 2
- Drug metabolism - cytochrome P450: 3, 3
- Glyoxylate and dicarboxylate metabolism: 3, 3
- Glutathione metabolism: 3, 3
- Tryptophan metabolism: 3, 2
- Thiamine metabolism: 3, 3
- D-Glutamine and D-glutamate metabolism: 3, 3
- Limonene and pinene degradation: 2, 1
- beta-Alanine metabolism: 2, 2
- Glycerolipid metabolism: 2, 4
- Ascorbate and aldarate metabolism: 2, 3
- Taurine and hypotaurine metabolism: 2, 3
- Inositol phosphate metabolism: 2, 1
- Riboflavin metabolism: 2, 1
- Aminobenzoate degradation: 2, 2
- Ether lipid metabolism: 2, 1
- Polycyclic aromatic hydrocarbon degradation: 2, 1
- Lysine degradation: 2, 1
- Chloroalkane and chloroalkene degradation: 2, 3
- Fatty Acid Degradation: 2, 3
- D-Alanine metabolism: 2, 1
- Carotenoid biosynthesis: 2, 5
- Drug metabolism - other enzymes: 2, 2
- Tyrosine metabolism: 2, 3
- Biosynthesis of siderophore group nonribosomal peptides: 1, 2
- S-adenosyl-L-methionine cycle I: 1, 1
- superpathway of purines degradation in plants: 1, 1
- (aminomethyl)phosphonate degradation: 1, 1
- Phosphonate and phosphinate metabolism: 1, 1
- pyruvate fermentation to opines: 1, 1
- L-proline biosynthesis II (from arginine): 1, 1
- poly(ribitol phosphate) wall teichoic acid biosynthesis I (B. subtilis): 1, 1
- fructan biosynthesis: 1, 1
- glycerol degradation I: 1, 2
- citrate lyase activation: 1, 1
- Sphingolipid metabolism: 1, 1
- Clavulanic acid biosynthesis: 1, 2
- Synthesis and degradation of ketone bodies: 1, 1
- succinoglycan biosynthesis: 1, 2
- Flavone and flavonol biosynthesis: 1, 1
- Butanoate metabolism: 1, 1
- rubber biosynthesis: 1, 1
- Nitrogen metabolism: 1, 1
- sophoraflavanone G biosynthesis: 1, 2
- glycerol degradation V: 1, 4
- heterolactic fermentation: 1, 1
- ATP biosynthesis: 1, 5
- Caprolactam degradation: 1, 1
- Lipopolysaccharide biosynthesis: 1, 1
- superpathway of methylglyoxal degradation: 1, 1
- dibenzothiophene desulfurization: 1, 1
- Cyanoamino acid metabolism: 1, 1
- Metabolism of xenobiotics by cytochrome P450: 1, 3
- Glycosphingolipid biosynthesis - ganglio series: 1, 1
- Benzoate degradation: 1, 1
- L-lysine biosynthesis V: 1, 1
- Sesquiterpenoid and triterpenoid biosynthesis: 1, 1
- Styrene degradation: 1, 1
- C5-Branched dibasic acid metabolism: 1, 1
- sedoheptulose bisphosphate bypass: 1, 3
- pentose phosphate pathway (oxidative branch) I: 1, 1
- 2'-deoxymugineic acid phytosiderophore biosynthesis: 1, 1
- superpathway of pentose and pentitol degradation: 1, 1
- superpathway of chorismate metabolism: 1, 0
- superpathway of ergosterol biosynthesis I: 1, 0
- L-leucine degradation I: 1, 0
- L-isoleucine degradation I: 1, 0
- enterobacterial common antigen biosynthesis: 1, 0

Biomass reaction GramPositiveBiomass auto biomass: 41.2914 ATP + 0.00793966 NAD + 0.00793966 NADP + 0.00793966 CoA + 0.00793966 FAD + 0.00793966 Pyridoxal phosphate + 0.00793966 S-Adenosyl-L-methionine + 0.261005 L-Glutamate + 0.00793966 Heme + 0.00793966 Mn2+ + 0.409331 Glycine + 0.00793966 Zn2+ + 0.267561 L-Alanine + 0.0424026 GTP + 0.323695 L-Lysine + 0.148326 L-Aspartate + 0.00793966 GSH + 0.00793966 Sulfate + 0.193398 L-Arginine + 0.0261242 CTP + 0.261005 L-Glutamine + 0.216753 L-Serine + 0.00793966 TPP + 0.00793966 Cu2+ + 0.113498 L-Methionine + 0.0282247 UTP + 0.00793966 Ca2+ + 0.0544956 L-Tryptophan + 0.176189 L-Phenylalanine + 41.257 H+ + 0.11104 L-Tyrosine + 0.056954 L-Cysteine + 0.00793966 Tetrahydrofolate + 0.00793966 Cl- + 0.34746 L-Leucine + 0.0152087 dATP + 0.00793966 Putrescine + 0.0819482 L-Histidine + 0.161028 L-Proline + 0.148326 L-Asparagine + 0.00793966 Co2+ + 0.307716 L-Valine + 0.186842 L-Threonine + 0.00793966 Calomide + 0.00793966 10-Formyltetrahydrofolate + 0.00793966 K+ + 0.00793966 Riboflavin + 0.0116665 dGTP + 0.00793966 Mg + 0.00793966 Spermidine + 0.270429 L-Isoleucine + 0.00793966 5-Methyltetrahydrofolate + 0.0116665 dCTP + 0.0152087 TTP + 0.00793966 Siroheme + 0.00180606 Bactoprenyl diphosphate + 0.00793966 Fe2+ + 0.00793966 fe3 + 0.00180606 tcam + 0.00793966 ACP + 0.00793966 2-Demethylmenaquinone 8 + 0.00793966 Menaquinone 8 + 0.00858713 phosphatidylethanolamine dioctadecanoyl + 0.00858713 Phosphatidylglycerol dioctadecanoyl + 0.00793966 Ubiquinone-8 + 0.00180606 Peptidoglycan polymer (n subunits) + 0.00180606 glycerol teichoic acid (n=45), linked, unsubstituted + 0.00180606 glycerol teichoic acid (n=45), linked, D-ala substituted + 0.00180606 glycerol teichoic acid (n=45), linked, glucose substituted + 0.00858713 Diisoheptadecanoylphosphatidylethanolamine + 0.00858713 Dianteisoheptadecanoylphosphatidylethanolamine + 0.00858713 Diisoheptadecanoylphosphatidylglycerol + 0.00858713 Dianteisoheptadecanoylphosphatidylglycerol + 0.00180606 Stearoyllipoteichoic acid (n=24), linked, unsubstituted + 0.00180606 Isoheptadecanoyllipoteichoic acid (n=24), linked, unsubstituted + 0.00180606 Anteisoheptadecanoyllipoteichoic acid (n=24), linked, unsubstituted + 0.00180606 Stearoyllipoteichoic acid (n=24), linked, glucose substituted + 0.00180606 Isoheptadecanoyllipoteichoic acid (n=24), linked, glucose substituted + 0.00180606 Anteisoheptadecanoyllipoteichoic acid (n=24), linked, glucose substituted + 0.00180606 Stearoyllipoteichoic acid (n=24), linked, N-acetyl-D-glucosamine + 0.00180606 Isoheptadecanoyllipoteichoic acid (n=24), linked, N-acetyl-D-glucosamine + 0.00180606 Anteisoheptadecanoyllipoteichoic acid (n=24), linked, N-acetyl-D-glucosamine + 0.00180606 Stearoyllipoteichoic acid (n=24), linked, D-alanine substituted + 0.00180606 Isoheptadecanoyllipoteichoic acid (n=24), linked, D-alanine substituted + 0.00180606 Anteisoheptadecanoyllipoteichoic acid (n=24), linked, D-alanine substituted + 0.00858713 Stearoylcardiolipin (B. subtilis) + 0.00858713 Isoheptadecanoylcardiolipin (B. subtilis) + 0.00858713 Anteisoheptadecanoylcardiolipin (B. subtilis) + Protein biosynthesis + DNA replication + RNA transcription => 45.354 H2O + 41.257 ADP + 41.2491 Phosphate + 0.184897 PPi + 0.00793966 Dimethylbenzimidazole + 0.00793966 Cobinamide + Biomass + 0.00793966 apo-ACP + 0.00722423 Peptidoglycan polymer (n-1 subunits)